Purine metabolism in Streptococcus sp. A12
Subsystem of 1759399.3 (emmamglass/PATHGENN), a genome-scale metabolic model of Streptococcus sp. A12. It holds 68 reactions and 67 genes.
The model file names no subsystems; reactions are grouped by the subsystem or pathway that their identifiers have in BiGG, VMH, KEGG or MetaCyc, so a group may be only a fragment of its pathway.
Gene identifiers with a prefix, such as gur:Gura_3828, appear to be sequence matches in KEGG and can belong to other species.

- PPi + APS → Sulfate + ATP in the cytosol. Sulfate Adenylyltransferase (EC 2.7.7.4), encoded by gur:Gura_3828 or bvl:BF3285c1_0489 or cfm:BJL90_12025 or bob:GN304_01215 or fer:FNB15_04195 or rpe:RPE_1761.
- ATP + APS ⇌ 3-phosphoadenylylsulfate + ADP + H+ in the cytosol. Adenylylsulfate Kinase (EC 2.7.1.25), encoded by gur:Gura_3828 or bvl:BF3285c1_0489 or cfm:BJL90_12025 or bob:GN304_01215 or fer:FNB15_04195 or rpe:RPE_1761.
- ADP + 2 H+ + Carbamoylphosphate → ATP + CO2 + NH3 in the cytosol. ATP:carbamate phosphotransferase (EC 2.7.2.2), encoded by stra:ATM98_00995.
- Guanine + deoxyribose-1-phosphate → Deoxyguanosine + Phosphate in the cytosol. Deoxyguanosine:orthophosphate ribosyltransferase (EC 2.4.2.1, 2.4.2.4), encoded by stra:ATM98_02045 or stra:ATM98_02035.
- HYXN + deoxyribose-1-phosphate → Deoxyinosine + Phosphate in the cytosol. Deoxyinosine:orthophosphate ribosyltransferase (EC 2.4.2.1, 2.4.2.4), encoded by stra:ATM98_02045 or stra:ATM98_02035.
- H2O + H+ + Deoxyadenosine ⇌ NH3 + Deoxyinosine in the cytosol. Deoxyadenosine Aminohydrolase (EC 3.5.4.4), encoded by stra:ATM98_01755.
- ADPribose + H2O → AMP + 2 H+ + ribose-5-phosphate in the cytosol. Adp-Ribose Pyrophosphatase (EC 3.6.1.-, 3.6.1.13, 3.6.1.21), encoded by pvo:PVOR_12075 or stra:ATM98_00775.
- H2O + ATP → ADP + Phosphate + H+ in the cytosol. 3.6.4.9-RXN (EC 3.6.1.15, 3.6.1.3, 3.6.1.5), encoded by stra:ATM98_03300 or saf:SULAZ_1426 or aaxa:NCTC10138_00241 or dvl:Dvul_0060 or gfo:GFO_1184 or mmaa:FR932_17670 or chih:GWR21_00355.
- ATP → cAMP + PPi + H+ in the cytosol. Adenylate Cyclase, Nucleus (EC 4.6.1.1), encoded by arp:NIES39_E02730 or same:SAMCFNEI73_pA0217 or bof:FQV39_14950 or niy:FQ775_12095 or len:LEP3755_10520 or ter:Tery_3412 or aba:Acid345_2395.
- GTP → cGMP + PPi + H+ in the cytosol. Guanylate Cyclase, Nucleus (EC 4.6.1.1, 4.6.1.2), encoded by arp:NIES39_E02730 or same:SAMCFNEI73_pA0217 or bof:FQV39_14950 or niy:FQ775_12095 or len:LEP3755_10520 or ter:Tery_3412 or aba:Acid345_2395.
- GDP + trdrd ⇌ dGDP + H2O + trdox in the cytosol. 2'-Deoxyguanosine 5'-diphosphate:oxidized-thioredoxin (EC 1.17.4.1), encoded by stra:ATM98_01085 or jpo:G7058_09485 or abi:Aboo_1160 or stra:ATM98_01090 or beba:BWI17_10980.
- Phosphoenolpyruvate + H+ + dGDP ⇌ Pyruvate + dGTP in the cytosol. dATP:pyruvate O2-phosphotransferase (EC 2.7.1.40), encoded by stra:ATM98_01360.
- GDP + Phosphoenolpyruvate + H+ ⇌ Pyruvate + GTP in the cytosol. GTP:pyruvate 2-O-phosphotransferase (EC 2.7.1.40), encoded by stra:ATM98_01360.
- Phosphoenolpyruvate + H+ + dADP ⇌ Pyruvate + dATP in the cytosol. dATP:pyruvate 2-O-phosphotransferase (EC 2.7.1.40), encoded by stra:ATM98_01360.
- dGTP + H2O → PPi + 2 H+ + dGMP in the cytosol. 2'-Deoxyguanosine 5'-triphosphate diphosphohydrolase (EC 3.6.1.-, 3.6.1.19), encoded by stra:ATM98_04655 or hadh:FRZ61_49710 or ntr:B0W44_04475 or htq:FRZ44_51300.
- dGMP + H2O → Phosphate + Deoxyguanosine in the cytosol. 2'-Deoxyguanosine 5'-monophosphate phosphohydrolase (EC 3.1.3.5), encoded by ski:D7D50_06130 or bana:BARAN1_0251.
- ATP + H+ + dGMP ⇌ ADP + dGDP in the cytosol. Dgmp Phosphotransferase (EC 2.7.4.12, 2.7.4.8), encoded by sig:N596_09640.
- ADP + trdrd ⇌ dADP + H2O + trdox in the cytosol. 2'-Deoxyadenosine 5'-diphosphate:oxidized-thioredoxin (EC 1.17.4.1), encoded by stra:ATM98_01085 or jpo:G7058_09485 or abi:Aboo_1160 or stra:ATM98_01090 or beba:BWI17_10980.
- ATP + H+ + dAMP ⇌ ADP + dADP in the cytosol. Atp:Damp Phosphotransferase (EC 2.7.4.11, 2.7.4.3), encoded by stra:ATM98_07670.
- ATP + APS → AppppA + Sulfate + H+ in the cytosol. APS:ATP adenylyltransferase (EC 2.7.7.53), encoded by cef:CE0265.
- H2O + AppppA ⇌ 2 ADP in the cytosol. Bis(5'-Nucleosyl)-Tetraphosphatase (Symmetrical) (EC 3.6.1.41), encoded by poh:DPM16_01285.
- ATP + ADP → Phosphate + H+ + AppppA in the cytosol. ADP:ATP adenylyltransferase (EC 2.7.7.53), encoded by cef:CE0265.
- 5'-Phosphoribosyl-4-carboxy-5-aminoimidazole + ATP + L-Aspartate → SAICAR + ADP + Phosphate + 2 H+ in the cytosol. Phosphoribosylaminoimidazole-Succinocarboxamide Synthetase (EC 6.3.2.6), encoded by stra:ATM98_07160.
- SAICAR ⇌ Fumarate + AICAR in the cytosol. 6-N-(1,2-Dicarboxyethyl)Amp Amp-Lyase (EC 4.3.2.2), encoded by stra:ATM98_07220.
- Adenylosuccinate ⇌ AMP + Fumarate in the cytosol. 6-N-(1,2-dicarboxyethyl)AMP AMP-lyase (EC 4.3.2.2), encoded by stra:ATM98_07220.
- 10-Formyltetrahydrofolate + AICAR ⇌ FAICAR + Tetrahydrofolate in the cytosol. 10-Formyltetrahydrofolate:5'-phosphoribosyl-5-amino-4- (EC 2.1.2.3), encoded by stra:ATM98_07185.
- 10-Formyltetrahydrofolate + GAR ⇌ H+ + Tetrahydrofolate + N-Formyl-GAR in the cytosol. Phosphoribosylglycinamide Formyltransferase (EC 2.1.2.2), encoded by stra:ATM98_07180.
- H2O + ATP + L-Glutamine + N-Formyl-GAR → 5'-Phosphoribosylformylglycinamidine + ADP + Phosphate + L-Glutamate + H+ in the cytosol. Phosphoribosylformylglycinamidine Synthase (EC 6.3.5.3), encoded by stra:ATM98_07165.
- ATP + 5'-Phosphoribosylformylglycinamidine ⇌ ADP + Phosphate + H+ + AIR in the cytosol. Phosphoribosylformylglycinamidine Cyclo-Ligase (EC 6.3.3.1), encoded by ruk:A4V00_16220 or bpro:PMF13cell1_05378 or stra:ATM98_07175.
- AIR + ATP + H2CO3 → 5-phosphoribosyl-5-carboxyaminoimidazole + ADP + Phosphate + 2 H+ in the cytosol. 5-Amino-1-(5-Phospho-D-Ribosyl)Imidazole:Carbon-Dioxide Ligase (Adp-Forming) (EC 6.3.4.18), encoded by stra:ATM98_07205.
- FAICAR → H2O + IMP in the cytosol. IMP 1,2-hydrolase (decyclizing) (EC 2.1.2.3, 3.5.4.10), encoded by stra:ATM98_07185.
- IMP + H2O + NAD ⇌ XMP + NADH + H+ in the cytosol. IMP dehydrogenase (EC 1.1.1.205), encoded by bfr:BF4075 or stra:ATM98_06870.
- H2O + XMP → Phosphate + Xanthosine in the cytosol. Xanthosine 5'-Phosphate Phosphohydrolase (EC 3.1.3.5), encoded by ski:D7D50_06130 or bana:BARAN1_0251.
- ATP + NH3 + XMP → PPi + AMP + 3 H+ + GMP in the cytosol. Gmp Synthetase (EC 6.3.4.1, 6.3.5.2), encoded by stra:ATM98_02500.
- GMP + H2O ⇌ Phosphate + Guanosine in the cytosol. 5'-AMP nucleotidase (EC 3.1.3.5), encoded by ski:D7D50_06130 or bana:BARAN1_0251.
- NADPH + 2 H+ + GMP → NADP + NH3 + IMP in the cytosol. Inosine-5'-Phosphate:Nadp+ Oxidoreductase (Aminating) (EC 1.6.6.8, 1.7.1.7), encoded by stra:ATM98_02580.
- H2O + IMP ⇌ Phosphate + Inosine in the cytosol. 5'-AMP nucleotidase (EC 3.1.3.5, 3.1.3.99), encoded by ski:D7D50_06130 or bana:BARAN1_0251.
- H2O + H+ + Adenosine ⇌ NH3 + Inosine in the cytosol. Adenosine Deaminase (EC 3.5.4.4), encoded by stra:ATM98_01755.
- GTP + L-Aspartate + IMP → Adenylosuccinate + Phosphate + GDP + 2 H+ in the cytosol. ADENYLOSUCCINATE-SYNTHASE-RXN (EC 6.3.4.4), encoded by stra:ATM98_06310.
- ATP + H+ + GMP ⇌ ADP + GDP in the cytosol. Guanylate Kinase (EC 2.7.4.8), encoded by sig:N596_09640.
- H2O + ATP + L-Glutamine + XMP → PPi + AMP + L-Glutamate + 3 H+ + GMP in the cytosol. GMP synthase (EC 6.3.5.2), encoded by stra:ATM98_02500.
- 2',3'-Cyclic GMP + H2O ⇌ Gp + H+ in the cytosol. 2',3'-Cyclic GMP 3'-nucleotidohydrolase (EC 3.1.4.16), encoded by ski:D7D50_06130.
- H2O + Gp → Phosphate + Guanosine in the cytosol. 3'-nucleotidase (GMP) (EC 3.1.3.6), encoded by ski:D7D50_06130.
- 2',3'-Cyclic AMP + H2O ⇌ 3'-AMP + H+ in the cytosol. 2',3'-Cyclic AMP 3'-nucleotidohydrolase (EC 3.1.4.16), encoded by ski:D7D50_06130.
- H2O + 3'-AMP → Phosphate + Adenosine in the cytosol. 3'-Adenosine monophosphate phosphohydrolase (EC 3.1.3.6), encoded by ski:D7D50_06130.
- Adenosine + Phosphate ⇌ Adenine + Ribose 1-phosphate in the cytosol. Purine Nucleoside Phosphorylase (EC 2.4.2.1), encoded by stra:ATM98_02045 or stra:ATM98_02035.
- Adenine + deoxyribose-1-phosphate → Deoxyadenosine + Phosphate in the cytosol. Deoxyadenosine:orthophosphate ribosyltransferase (EC 2.4.2.1), encoded by stra:ATM98_02045 or stra:ATM98_02035.
- PRPP + Adenine → PPi + AMP + H+ in the cytosol. ADENPRIBOSYLTRAN-RXN (EC 2.4.2.7, 2.4.2.8), encoded by sip:N597_03400 or stra:ATM98_06985 or syf:Synpcc7942_2454.
- HYXN + Ribose 1-phosphate → Inosine + Phosphate in the cytosol. Inosine:Phosphate Alpha-D-Ribosyltransferase (EC 2.4.2.1, 2.4.2.15), encoded by stra:ATM98_02045 or stra:ATM98_02035.
- XAN + Ribose 1-phosphate → Xanthosine + Phosphate in the cytosol. Xanthosine:Orthophosphate Ribosyltransferase (EC 2.4.2.-, 2.4.2.1), encoded by stra:ATM98_02045 or stra:ATM98_02035.
- Guanine + Ribose 1-phosphate → Guanosine + Phosphate in the cytosol. Purine Nucleoside Phosphorylase (EC 2.4.2.1, 2.4.2.15), encoded by stra:ATM98_02045 or stra:ATM98_02035.
- H2O + AMP → Phosphate + Adenosine in the cytosol. 5'-Nucleotidase (EC 3.1.3.5), encoded by ski:D7D50_06130 or bana:BARAN1_0251.
- dAMP + H2O → Phosphate + Deoxyadenosine in the cytosol. 2'-Deoxyadenosine 5'-monophosphate phosphohydrolase (EC 3.1.3.5), encoded by ski:D7D50_06130 or bana:BARAN1_0251.
- dITP + H2O → dIMP + PPi + 2 H+ in the cytosol. 2'-Deoxyinosine-5'-triphosphate pyrophosphohydrolase (EC 3.6.1.-, 3.6.1.19), encoded by stra:ATM98_04655 or hadh:FRZ61_49710 or ntr:B0W44_04475 or htq:FRZ44_51300.
- XTP + H2O → PPi + 2 H+ + XMP in the cytosol. XTP pyrophosphohydrolase (EC 3.6.1.-, 3.6.1.19, 3.6.1.66), encoded by stra:ATM98_04655 or hadh:FRZ61_49710 or ntr:B0W44_04475 or htq:FRZ44_51300.
- H2O + GTP → PPi + 2 H+ + GMP in the cytosol. GTP diphosphohydrolase (diphosphate-forming) (EC 3.6.1.19, 3.6.1.8), encoded by stra:ATM98_04655 or hadh:FRZ61_49710 or ntr:B0W44_04475 or htq:FRZ44_51300.
- ITP + H2O → PPi + 2 H+ + IMP in the cytosol. Inosine 5'-triphosphate pyrophosphohydrolase (EC 3.6.1.-, 3.6.1.19, 3.6.1.8), encoded by stra:ATM98_04655 or hadh:FRZ61_49710 or ntr:B0W44_04475 or htq:FRZ44_51300.
- ATP + GTP ⇌ Guanosine 5'-triphosphate,3'-diphosphate + AMP + 2 H+ in the cytosol. Gtp Diphosphokinase (EC 2.7.6.5), encoded by stra:ATM98_08180 or stra:ATM98_02285.
- H2O + Guanosine 5'-triphosphate,3'-diphosphate → Phosphate + H+ + Guanosine 3',5'-bis(diphosphate) in the cytosol. Guanosine-5'-Triphosphate,3'-Diphosphate Pyrophosphatase (EC 3.6.1.11, 3.6.1.40), encoded by tav:G4V39_10830.
- Guanosine 3',5'-bis(diphosphate) + H2O → PPi + GDP in the cytosol. Guanosine-3',5'-bis(diphosphate) 3'-pyrophosphohydrolase (EC 3.1.7.2), encoded by stra:ATM98_08180.
- PRPP + Guanine → PPi + H+ + GMP in the cytosol. Diphosphate 5-Phospho-Alpha-D-Ribosyltransferase (EC 2.4.2.22, 2.4.2.7, 2.4.2.8), encoded by sip:N597_03400 or stra:ATM98_06985 or syf:Synpcc7942_2454 or stra:ATM98_02575 or lgs:LEGAS_1902.
- 5-Amino-4-imidazolecarboxyamide + PRPP → AICAR + PPi + H+ in the cytosol. 1-(5'-Phosphoribosyl)-5-Amino-4-Imidazolecarboxamide:Pyrophosphate Phosphoribosyltransferase (EC 2.4.2.7), encoded by sip:N597_03400 or syf:Synpcc7942_2454.
- 5'-Phosphoribosyl-4-carboxy-5-aminoimidazole → H+ + 5-phosphoribosyl-5-carboxyaminoimidazole in the cytosol. 5-carboxyamino-1-(5-phospho-D-ribosyl)imidazole carboxymutase (EC 5.4.99.18), encoded by stra:ATM98_07200.
- PRPP + HYXN → PPi + H+ + IMP in the cytosol. Hypoxanthine Phosphoribosyltransferase (EC 2.4.2.8), encoded by stra:ATM98_06985.
- PRPP + XAN → PPi + H+ + XMP in the cytosol. Xmp:Pyrophosphate Phosphoribosyltransferase (EC 2.4.2.22, 2.4.2.8), encoded by stra:ATM98_06985 or stra:ATM98_02575 or lgs:LEGAS_1902.
- H2O + L-Glutamine + PRPP → 5-Phosphoribosylamine + PPi + L-Glutamate + H+ in the cytosol. Glutamine Ribosylpyrophosphate 5-Phosphate Amidotransferase (EC 2.4.2.14), encoded by stra:ATM98_07170.
- ATP + Glycine + 5-Phosphoribosylamine → ADP + Phosphate + H+ + GAR in the cytosol. Phosphoribosylglycinamide Synthetase (EC 6.3.4.13), encoded by stra:ATM98_07195.
- ATP + AMP + H+ ⇌ 2 ADP in the cytosol. Adenylokinase (EC 2.7.4.3), encoded by stra:ATM98_07670.

Genes: gur:Gura_3828, bvl:BF3285c1_0489, cfm:BJL90_12025, bob:GN304_01215, fer:FNB15_04195, rpe:RPE_1761, bfr:BF4075, stra:ATM98_06870, stra:ATM98_00995, stra:ATM98_02045, stra:ATM98_02035, pvo:PVOR_12075, stra:ATM98_00775, stra:ATM98_03300, saf:SULAZ_1426, aaxa:NCTC10138_00241, dvl:Dvul_0060, gfo:GFO_1184, mmaa:FR932_17670, chih:GWR21_00355, arp:NIES39_E02730, same:SAMCFNEI73_pA0217, bof:FQV39_14950, niy:FQ775_12095, len:LEP3755_10520, ter:Tery_3412, aba:Acid345_2395, stra:ATM98_07180, stra:ATM98_01085, jpo:G7058_09485, abi:Aboo_1160, stra:ATM98_01090, beba:BWI17_10980, cef:CE0265, stra:ATM98_07160, ski:D7D50_06130, bana:BARAN1_0251, stra:ATM98_04655, hadh:FRZ61_49710, ntr:B0W44_04475, htq:FRZ44_51300, stra:ATM98_01755, stra:ATM98_08180, stra:ATM98_02285, stra:ATM98_07205, stra:ATM98_02580, sip:N597_03400, stra:ATM98_06985, syf:Synpcc7942_2454, stra:ATM98_02575, lgs:LEGAS_1902, stra:ATM98_02500, stra:ATM98_07200, stra:ATM98_07170, stra:ATM98_07165, stra:ATM98_06310, ruk:A4V00_16220, bpro:PMF13cell1_05378, stra:ATM98_07175, stra:ATM98_07185, stra:ATM98_07220, tav:G4V39_10830, stra:ATM98_07670, stra:ATM98_07195, stra:ATM98_01360, poh:DPM16_01285, sig:N596_09640